Generated by homology with MetaCyc database (JunGeng/Microbiota-D3): L-arginine biosynthesis I (via L-ornithine)
Organism: Ruminococcus sp. 5
4 reactions and 5 genes.

- 2 ATP + L-glutamine + hydrogencarbonate + H2O => 2 ADP + carbamoyl phosphate + L-glutamate + 2 H+ + phosphate in the system. carbamoyl phosphate synthase;carbamoyl-phosphate synthetase;carbamoyl phosphate synthetase;glutamine-dependent carbamoyl-phosphate synthase;carbamoyl-phosphate synthase (glutamine-hydrolysing) (EC 6.3.5.5), encoded by WP_008706090.1 or WP_008706091.1.
- carbamoyl phosphate + L-ornithine <=> L-citrulline + H+ + phosphate in the system. L-ornithine carbamoyltransferase;ornithine carbamoyltransferase, catabolic (EC 2.1.3.3), encoded by WP_008707793.1.
- ATP + L-aspartate + L-citrulline => AMP + L-arginino-succinate + diphosphate + H+ in the system. arginosuccinate synthetase;argininosuccinate synthase (EC 6.3.4.5), encoded by WP_008706208.1.
- L-arginino-succinate <=> L-arginine + fumarate in the system. argininosuccinate lyase;argininosuccinase (EC 4.3.2.1), encoded by WP_008707514.1.

Genes: WP_008706208.1, WP_008707514.1, WP_008706090.1, WP_008706091.1, WP_008707793.1